One subsystem of Model Exported from COBRA Toolbox (hongzhonglu/yeast_GEM_multi_omics_analysis), a genome-scale metabolic model of Saccharomyces cerevisiae S288C: 3 reactions and 5 genes.

- H+ + NADH + phenylacetaldehyde => 2-phenylethanol + NAD in the cytoplasm. aldehyde dehydrogenase (2-phenylethanol, NAD), encoded by ADH5 [YBR145W] or SFA1 [YDL168W] or ADH1 [YOL086C].
- H+ + NADH + phenylacetaldehyde => 2-phenylethanol + NAD in the cytoplasm. aldehyde dehydrogenase (2-phenylethanol, NAD), encoded by ADH4 [YGL256W] or ADH3 [YMR083W].
- H+ + phenylacetic acid => 4-hydroxyphenyl acetate in the cytoplasm. R06790, no gene assigned. metabolites observed in metabolomics data (PR #156) | MetaNetX ID curated (PR #220)

Subsystem: Phenylalanine metabolism